Cardiolipin Biosynthesis CL(18:2(9Z,12Z)/18:1(8Z)/20:4(5Z,8Z,11Z,14Z)/18:1(8Z)) (SMP0295140, PW300783)

Organism: Mus musculus
Category: Metabolite Pathway / Metabolic
Propagated by homology from PW219073

Summary
Cardiolipin (CL) is an important component of the inner mitochondrial membrane where it constitutes about 20% of the total lipid composition. It is essential for the optimal function of numerous enzymes that are involved in mitochondrial energy metabolism (Wikipedia). Cardiolipin biosynthesis occurs mainly in the mitochondria, but there also exists an alternative synthesis route for CDP-diacylglycerol that takes place in the endoplasmic reticulum. This second route may supplement this pathway. All membrane-localized enzymes are coloured dark green in the image. First, dihydroxyacetone phosphate (or glycerone phosphate) from glycolysis is used by the cytosolic enzyme glycerol-3-phosphate dehydrogenase [NAD(+)] to synthesize sn-glycerol 3-phosphate. Second, the mitochondrial outer membrane enzyme glycerol-3-phosphate acyltransferase esterifies an acyl-group to the sn-1 position of sn-glycerol 3-phosphate to form 1-acyl-sn-glycerol 3-phosphate (lysophosphatidic acid or LPA). Third, the enzyme 1-acyl-sn-glycerol-3-phosphate acyltransferase converts LPA into phosphatidic acid (PA or 1,2-diacyl-sn-glycerol 3-phosphate) by esterifying an acyl-group to the sn-2 position of the glycerol backbone. PA is then transferred to the inner mitochondrial membrane to continue cardiolipin synthesis. Fourth, magnesium-dependent phosphatidate cytidylyltransferase catalyzes the conversion of PA into CDP-diacylglycerol. Fifth, CDP-diacylglycerol--glycerol-3-phosphate 3-phosphatidyltransferase synthesizes phosphatidylglycerophosphate (PGP). Sixth, phosphatidylglycerophosphatase and protein-tyrosine phosphatase dephosphorylates PGP to form phosphatidylglycerol (PG). Last, cardiolipin synthase catalyzes the synthesis of cardiolipin by transferring a phosphatidyl group from a second CDP-diacylglycerol to PG. It requires a divalent metal cation cofactor.

Proteins
Glycerol-3-phosphate dehydrogenase [NAD(+)], cytoplasmic (Gpd1, P13707); Glycerol-3-phosphate dehydrogenase [NAD(+)], cytoplasmic (Gpd1, Q5DTS5); 1-Acyl-sn-glycerol-3-phosphate acyltransferase epsilon (Agpat5, Q9D1E8); 1-acyl-sn-glycerol-3-phosphate acyltransferase epsilon (Agpat5, Q8CGN6); Phosphatidate cytidylyltransferase 2 (Cds2, Q99L43); Phosphatidate cytidylyltransferase 2 (Cds2, Q6NSU1); CDP-diacylglycerol--glycerol-3-phosphate 3-phosphatidyltransferase, mitochondrial (Pgs1, Q8BHF7); CDP-diacylglycerol--glycerol-3-phosphate 3-phosphatidyltransferase, mitochondrial (Pgs1, Q8R4R7); Phosphatidylglycerophosphatase and protein-tyrosine phosphatase 1 (Ptpmt1, Q66GT5); Phosphatidylglycerophosphatase and protein-tyrosine phosphatase 1 (Ptpmt1, Q9D622); Glycerol-3-phosphate acyltransferase; Cardiolipin synthase

Genes in the diagram
Gpam, Crls1

Metabolites
Coenzyme A; Cytidine monophosphate; Cytidine triphosphate; Dihydroxyacetone phosphate; Glycerol 3-phosphate; Hydrogen Ion; Linoleoyl-CoA; LysoPA(18:2(9Z,12Z)/0:0); NAD; NADH; PG(16:0/16:0); Phosphate; Pyrophosphate; Water

Reactions among these elements
1. Dihydroxyacetone phosphate + NADH => Glycerol 3-phosphate + NAD; enzyme: Glycerol-3-phosphate dehydrogenase [NAD(+)], cytoplasmic (Gpd1)
2. Linoleoyl-CoA + Glycerol 3-phosphate => Coenzyme A + LysoPA(18:2(9Z,12Z)/0:0); enzyme: Glycerol-3-phosphate acyltransferase (Gpam), glycerol-3-phosphate acyltransferase

References
PMID 3027100, PMID 3755721, PMID 3015943, PMID 1721057, PMID 16682971, PMID 16141072